A KEGG organism pathway
Organism: Thermomonas aquatica (Prokaryotes > Bacteria > other Gammaproteobacteria > Thermomonas) (part 1 of 2)
Genes are placed on KEGG's reference pathway by orthology. The organism may not use every step.

[Reaction sequence 1]
1) L-Glutamate => L-Glutamyl-tRNA(Glu). tRNA(Glu) + L-Glutamate + ATP <=> L-Glutamyl-tRNA(Glu) + Diphosphate + AMP (R05578, EC 6.1.1.17). Catalysed by glutamyl-tRNA synthetase: gltX (FHQ07_04555).
2) L-Glutamyl-tRNA(Glu) => (S)-4-Amino-5-oxopentanoate. L-Glutamyl-tRNA(Glu) + NADPH + H+ <=> (S)-4-Amino-5-oxopentanoate + tRNA(Glu) + NADP+ (R04109, EC 1.2.1.70). Catalysed by glutamyl-tRNA reductase: FHQ07_04990.
3) (S)-4-Amino-5-oxopentanoate => 5-Aminolevulinate. 5-Aminolevulinate <=> (S)-4-Amino-5-oxopentanoate (R02272, EC 5.4.3.8). Catalysed by glutamate-1-semialdehyde 2,1-aminomutase: hemL (FHQ07_10870).
4) 5-Aminolevulinate => Porphobilinogen. 2 5-Aminolevulinate <=> Porphobilinogen + 2 H2O (R00036, EC 4.2.1.24). Catalysed by porphobilinogen synthase: hemB (FHQ07_09150).
5) Porphobilinogen => Hydroxymethylbilane. 4 Porphobilinogen + H2O <=> Hydroxymethylbilane + 4 Ammonia (R00084, EC 2.5.1.61). Catalysed by hydroxymethylbilane synthase: hemC (FHQ07_07620).
6) Hydroxymethylbilane => Uroporphyrinogen III. Hydroxymethylbilane <=> Uroporphyrinogen III + H2O (R03165, EC 4.2.1.75). Catalysed by uroporphyrinogen-III synthase: FHQ07_09215.
7) Uroporphyrinogen III => Coproporphyrinogen III. Uroporphyrinogen III <=> Coproporphyrinogen III + 4 CO2 (R03197, EC 4.1.1.37). Catalysed by uroporphyrinogen decarboxylase: FHQ07_11675.
8) Coproporphyrinogen III => Protoporphyrinogen IX. Coproporphyrinogen III + Oxygen <=> Protoporphyrinogen IX + 2 CO2 + 2 H2O (R03220, EC 1.3.3.3). Catalysed by coproporphyrinogen III oxidase: hemF (FHQ07_09200). Alternatively: Coproporphyrinogen III + 2 S-Adenosyl-L-methionine <=> Protoporphyrinogen IX + 2 CO2 + 2 L-Methionine + 2 5'-Deoxyadenosine (R06895, EC 1.3.98.3). Catalysed by oxygen-independent coproporphyrinogen III oxidase: FHQ07_07115, hemN (FHQ07_13205).
9) Protoporphyrinogen IX => Protoporphyrin. Protoporphyrinogen IX + 3 Acceptor <=> Protoporphyrin + 3 Reduced acceptor (R12605, EC 1.3.99.-). Catalysed by protoporphyrinogen IX oxidase: FHQ07_04265.
10) Protoporphyrin => Heme. Protoporphyrin + Fe2+ <=> Heme + 2 H+ (R00310, EC 4.98.1.1). Catalysed by protoporphyrin/coproporphyrin ferrochelatase: FHQ07_08925.

[Reaction sequence 2]
1) Malonyl-[acyl-carrier protein] => Malonyl-[acp] methyl ester. S-Adenosyl-L-methionine + Malonyl-[acyl-carrier protein] <=> S-Adenosyl-L-homocysteine + Malonyl-[acp] methyl ester (R09543, EC 2.1.1.197). Catalysed by malonyl-CoA O-methyltransferase: bioC (FHQ07_08805).
2) Malonyl-[acp] methyl ester => 3-Ketoglutaryl-[acp] methyl ester. Malonyl-[acp] methyl ester + Malonyl-[acyl-carrier protein] <=> 3-Ketoglutaryl-[acp] methyl ester + CO2 + Acyl-carrier protein (R10115, EC 2.3.1.179, 2.3.1.41). Catalysed by 3-oxoacyl-[acyl-carrier-protein] synthase I: fabB (FHQ07_13725); 3-oxoacyl-[acyl-carrier-protein] synthase II: fabF (FHQ07_03115).
3) 3-Ketoglutaryl-[acp] methyl ester => 3-Hydroxyglutaryl-[acp] methyl ester. 3-Ketoglutaryl-[acp] methyl ester + NADPH + H+ <=> 3-Hydroxyglutaryl-[acp] methyl ester + NADP+ (R10116, EC 1.1.1.100). Catalysed by 3-oxoacyl-[acyl-carrier protein] reductase: FHQ07_01240, fabG (FHQ07_03125).
4) 3-Hydroxyglutaryl-[acp] methyl ester => Enoylglutaryl-[acp] methyl ester. 3-Hydroxyglutaryl-[acp] methyl ester <=> Enoylglutaryl-[acp] methyl ester + H2O (R10117, EC 4.2.1.59). Catalysed by 3-hydroxyacyl-[acyl-carrier-protein] dehydratase: fabZ (FHQ07_13005).
5) Enoylglutaryl-[acp] methyl ester => Glutaryl-[acp] methyl ester. Enoylglutaryl-[acp] methyl ester + NADPH + H+ <=> Glutaryl-[acp] methyl ester + NADP+ (R10118, EC 1.3.1.10). Catalysed by enoyl-[acyl-carrier protein] reductase I: FHQ07_03290.
6) Glutaryl-[acp] methyl ester => 3-Ketopimeloyl-[acp] methyl ester. Glutaryl-[acp] methyl ester + Malonyl-[acyl-carrier protein] <=> 3-Ketopimeloyl-[acp] methyl ester + CO2 + Acyl-carrier protein (R10119, EC 2.3.1.179, 2.3.1.41). Catalysed by 3-oxoacyl-[acyl-carrier-protein] synthase I: fabB; 3-oxoacyl-[acyl-carrier-protein] synthase II: fabF.
7) 3-Ketopimeloyl-[acp] methyl ester => 3-Hydroxypimeloyl-[acp] methyl ester. 3-Ketopimeloyl-[acp] methyl ester + NADPH + H+ <=> 3-Hydroxypimeloyl-[acp] methyl ester + NADP+ (R10120, EC 1.1.1.100). Catalysed by 3-oxoacyl-[acyl-carrier protein] reductase: FHQ07_01240, fabG.
8) 3-Hydroxypimeloyl-[acp] methyl ester => Enoylpimeloyl-[acp] methyl ester. 3-Hydroxypimeloyl-[acp] methyl ester <=> Enoylpimeloyl-[acp] methyl ester + H2O (R10121, EC 4.2.1.59). Catalysed by 3-hydroxyacyl-[acyl-carrier-protein] dehydratase: fabZ.
9) Enoylpimeloyl-[acp] methyl ester => Pimeloyl-[acyl-carrier protein] methyl ester. Enoylpimeloyl-[acp] methyl ester + NADPH + H+ <=> Pimeloyl-[acyl-carrier protein] methyl ester + NADP+ (R10122, EC 1.3.1.10). Catalysed by enoyl-[acyl-carrier protein] reductase I: FHQ07_03290.
10) Pimeloyl-[acyl-carrier protein] methyl ester => Pimeloyl-[acyl-carrier protein]. Pimeloyl-[acyl-carrier protein] methyl ester + H2O <=> Pimeloyl-[acyl-carrier protein] + Methanol (R09725, EC 3.1.1.85). Catalysed by pimeloyl-[acyl-carrier protein] methyl ester esterase: bioH (FHQ07_08800).

[Reaction sequence 3]
1) GTP => 2,5-Diamino-6-(5-phospho-D-ribosylamino)pyrimidin-4(3H)-one. GTP + 4 H2O <=> Formate + 2,5-Diamino-6-(5-phospho-D-ribosylamino)pyrimidin-4(3H)-one + 2 Orthophosphate (R00425, EC 3.5.4.25). Catalysed by 3,4-dihydroxy 2-butanone 4-phosphate synthase / GTP cyclohydrolase II: ribB (FHQ07_05910).
2) 2,5-Diamino-6-(5-phospho-D-ribosylamino)pyrimidin-4(3H)-one => 5-Amino-6-(5'-phosphoribosylamino)uracil. 2,5-Diamino-6-(5-phospho-D-ribosylamino)pyrimidin-4(3H)-one + H2O <=> 5-Amino-6-(5'-phosphoribosylamino)uracil + Ammonia (R03459, EC 3.5.4.26). Catalysed by diaminohydroxyphosphoribosylaminopyrimidine deaminase / 5-amino-6-(5-phosphoribosylamino)uracil reductase: ribD (FHQ07_05925).
3) 5-Amino-6-(5'-phosphoribosylamino)uracil => 5-Amino-6-(5'-phospho-D-ribitylamino)uracil. 5-Amino-6-(5'-phospho-D-ribitylamino)uracil + NADP+ <=> 5-Amino-6-(5'-phosphoribosylamino)uracil + NADPH + H+ (R03458, EC 1.1.1.193). Catalysed by diaminohydroxyphosphoribosylaminopyrimidine deaminase / 5-amino-6-(5-phosphoribosylamino)uracil reductase: ribD.
4) 5-Amino-6-(5'-phospho-D-ribitylamino)uracil => 5-Amino-6-(1-D-ribitylamino)uracil. 5-Amino-6-(5'-phospho-D-ribitylamino)uracil + H2O <=> 5-Amino-6-(1-D-ribitylamino)uracil + Orthophosphate (R07280, EC 3.1.3.104). Catalysed by FMN hydrolase / 5-amino-6-(5-phospho-D-ribitylamino)uracil phosphatase: FHQ07_07320.
5) New starting compound: D-Ribulose 5-phosphate => L-3,4-Dihydroxybutan-2-one 4-phosphate. D-Ribulose 5-phosphate <=> L-3,4-Dihydroxybutan-2-one 4-phosphate + Formate (R07281, EC 4.1.99.12). Catalysed by 3,4-dihydroxy 2-butanone 4-phosphate synthase / GTP cyclohydrolase II: ribB.
6) 5-Amino-6-(1-D-ribitylamino)uracil + L-3,4-Dihydroxybutan-2-one 4-phosphate => 6,7-Dimethyl-8-(D-ribityl)lumazine. 5-Amino-6-(1-D-ribitylamino)uracil + L-3,4-Dihydroxybutan-2-one 4-phosphate <=> 6,7-Dimethyl-8-(D-ribityl)lumazine + 2 H2O + Orthophosphate (R04457, EC 2.5.1.78). Catalysed by 6,7-dimethyl-8-ribityllumazine synthase: FHQ07_05905.
7) 6,7-Dimethyl-8-(D-ribityl)lumazine => Riboflavin. 2 6,7-Dimethyl-8-(D-ribityl)lumazine <=> Riboflavin + 5-Amino-6-(1-D-ribitylamino)uracil (R00066, EC 2.5.1.9). Catalysed by riboflavin synthase: FHQ07_05915.
8) Riboflavin => FMN. ATP + Riboflavin <=> ADP + FMN (R00549, EC 2.7.1.26). Catalysed by riboflavin kinase / FMN adenylyltransferase: FHQ07_13480.
9) FMN => FAD. ATP + FMN <=> Diphosphate + FAD (R00161, EC 2.7.7.2). Catalysed by riboflavin kinase / FMN adenylyltransferase: FHQ07_13480.

[Reaction sequence 4]
1) L-Glutamyl-tRNA(Glu) => (S)-4-Amino-5-oxopentanoate. Reaction R04109 (FHQ07_04990), as in step 2 of reaction sequence 1.
2) (S)-4-Amino-5-oxopentanoate => 5-Aminolevulinate. Reaction R02272 (hemL), as in step 3 of reaction sequence 1.
3) 5-Aminolevulinate => Porphobilinogen. Reaction R00036 (hemB), as in step 4 of reaction sequence 1.
4) Porphobilinogen => Hydroxymethylbilane. Reaction R00084 (hemC), as in step 5 of reaction sequence 1.
5) Hydroxymethylbilane => Uroporphyrinogen III. Reaction R03165 (FHQ07_09215), as in step 6 of reaction sequence 1.
6) Uroporphyrinogen III => Precorrin 2. 2 S-Adenosyl-L-methionine + Uroporphyrinogen III <=> 2 S-Adenosyl-L-homocysteine + Precorrin 2 (R03194, EC 2.1.1.107). Catalysed by uroporphyrin-III C-methyltransferase / precorrin-2 dehydrogenase / sirohydrochlorin ferrochelatase: cobA (FHQ07_11895); uroporphyrin-III C-methyltransferase: FHQ07_09210.
7) Precorrin 2 => Sirohydrochlorin. Precorrin 2 + NAD+ <=> Sirohydrochlorin + NADH + H+ (R03947, EC 1.3.1.76). Catalysed by uroporphyrin-III C-methyltransferase / precorrin-2 dehydrogenase / sirohydrochlorin ferrochelatase: cobA.
8) Sirohydrochlorin => Siroheme. Siroheme + 2 H+ <=> Fe2+ + Sirohydrochlorin (R02864, EC 4.99.1.4). Catalysed by uroporphyrin-III C-methyltransferase / precorrin-2 dehydrogenase / sirohydrochlorin ferrochelatase: cobA.

[Reaction sequence 5 (genes listed for only part of it)]
1) GTP => Formamidopyrimidine nucleoside triphosphate. GTP + H2O <=> Formamidopyrimidine nucleoside triphosphate (R00428, EC 3.5.4.16). Catalysed by GTP cyclohydrolase IA: folE (FHQ07_08300); GTP cyclohydrolase IB: FHQ07_02640.
2) Formamidopyrimidine nucleoside triphosphate => 2,5-Diaminopyrimidine nucleoside triphosphate. Formamidopyrimidine nucleoside triphosphate + H2O <=> 2,5-Diaminopyrimidine nucleoside triphosphate + Formate (R05046, EC 3.5.4.16). Catalysed by GTP cyclohydrolase IA: folE; GTP cyclohydrolase IB: FHQ07_02640.
3) 2,5-Diaminopyrimidine nucleoside triphosphate <=> 2,5-Diamino-6-(5'-triphosphoryl-3',4'-trihydroxy-2'-oxopentyl)-amino-4-oxopyrimidine (R05048, EC 3.5.4.16). Catalysed by GTP cyclohydrolase IA: folE; GTP cyclohydrolase IB: FHQ07_02640.
4) 2,5-Diamino-6-(5'-triphosphoryl-3',4'-trihydroxy-2'-oxopentyl)-amino-4-oxopyrimidine => 7,8-Dihydroneopterin 3'-triphosphate. 7,8-Dihydroneopterin 3'-triphosphate + H2O <=> 2,5-Diamino-6-(5'-triphosphoryl-3',4'-trihydroxy-2'-oxopentyl)-amino-4-oxopyrimidine (R04639, EC 3.5.4.16). Catalysed by GTP cyclohydrolase IA: folE; GTP cyclohydrolase IB: FHQ07_02640.
5) 7,8-Dihydroneopterin 3'-triphosphate => Dihydroneopterin phosphate. Reaction R04638. No gene is listed for this step.
6) Dihydroneopterin phosphate => 7,8-Dihydroneopterin. Reaction R04621. No gene is listed for this step.
- Alternative to steps 5-6: 7,8-Dihydroneopterin 3'-triphosphate => 7,8-Dihydroneopterin. 7,8-Dihydroneopterin 3'-triphosphate + 3 H2O <=> 7,8-Dihydroneopterin + 3 Orthophosphate (R04620, EC 3.1.3.1). Catalysed by alkaline phosphatase: FHQ07_04260; alkaline phosphatase D: FHQ07_02210.
7) 7,8-Dihydroneopterin => 6-(Hydroxymethyl)-7,8-dihydropterin. 7,8-Dihydroneopterin <=> Glycolaldehyde + 6-(Hydroxymethyl)-7,8-dihydropterin (R03504, EC 4.1.2.25). Catalysed by 7,8-dihydroneopterin aldolase/epimerase/oxygenase: folB (FHQ07_09710).
8) 6-(Hydroxymethyl)-7,8-dihydropterin => 6-Hydroxymethyl-7,8-dihydropterin diphosphate. ATP + 6-(Hydroxymethyl)-7,8-dihydropterin <=> AMP + 6-Hydroxymethyl-7,8-dihydropterin diphosphate (R03503, EC 2.7.6.3). Catalysed by 2-amino-4-hydroxy-6-hydroxymethyldihydropteridine diphosphokinase: folK (FHQ07_09715), folK (FHQ07_13815).
9) From the product of step 7: 6-(Hydroxymethyl)-7,8-dihydropterin => Dihydropteroate. 6-(Hydroxymethyl)-7,8-dihydropterin + 4-Aminobenzoate <=> Dihydropteroate + H2O (R03066, EC 2.5.1.15). Catalysed by dihydropteroate synthase: folP (FHQ07_04105).
10) From the product of step 8: 6-Hydroxymethyl-7,8-dihydropterin diphosphate => Dihydropteroate. 6-Hydroxymethyl-7,8-dihydropterin diphosphate + 4-Aminobenzoate <=> Diphosphate + Dihydropteroate (R03067, EC 2.5.1.15). Catalysed by dihydropteroate synthase: folP.
11) Dihydropteroate => Dihydrofolate. ATP + Dihydropteroate + L-Glutamate <=> ADP + Orthophosphate + Dihydrofolate (R02237, EC 6.3.2.12, 6.3.2.17). Catalysed by dihydrofolate synthase / folylpolyglutamate synthase: folC (FHQ07_04585).
12) Dihydrofolate <=> Tetrahydrofolate. Tetrahydrofolate + NAD+ <=> Dihydrofolate + NADH + H+ (R00936, EC 1.5.1.3). Catalysed by dihydrofolate reductase: FHQ07_05285. Alternatively: Tetrahydrofolate + NADP+ <=> Dihydrofolate + NADPH + H+ (R00939, EC 1.5.1.3). Catalysed by dihydrofolate reductase: FHQ07_05285.

[Reaction sequence 6]
1) UMP <=> UDP. ATP + UMP <=> ADP + UDP (R00158, EC 2.7.4.22). Catalysed by uridylate kinase: FHQ07_13050.
2) UDP <=> UTP. ATP + UDP <=> ADP + UTP (R00156, EC 2.7.4.6). Catalysed by nucleoside-diphosphate kinase: FHQ07_00655.
3) UTP => CTP. ATP + UTP + Ammonia <=> ADP + Orthophosphate + CTP (R00571, EC 6.3.4.2). Catalysed by CTP synthase: FHQ07_04195. Alternatively: ATP + UTP + L-Glutamine + H2O <=> ADP + Orthophosphate + CTP + L-Glutamate (R00573, EC 6.3.4.2). Catalysed by CTP synthase: FHQ07_04195.
4) CTP <=> CDP. ATP + CDP <=> ADP + CTP (R00570, EC 2.7.4.6). Catalysed by nucleoside-diphosphate kinase: FHQ07_00655.

[Reaction sequence 7]
1) L-Aspartate => Iminoaspartate. L-Aspartate + Oxygen <=> Iminoaspartate + Hydrogen peroxide (R00481, EC 1.4.3.16). Catalysed by L-aspartate oxidase: FHQ07_07090.
2) Iminoaspartate => Quinolinate. Quinolinate + 2 H2O + Orthophosphate <=> Iminoaspartate + Glycerone phosphate (R04292, EC 2.5.1.72). Catalysed by quinolinate synthase: nadA (FHQ07_07095).
3) Quinolinate => Nicotinate D-ribonucleotide. Nicotinate D-ribonucleotide + Diphosphate + CO2 <=> Quinolinate + 5-Phospho-alpha-D-ribose 1-diphosphate (R03348, EC 2.4.2.19). Catalysed by nicotinate-nucleotide pyrophosphorylase (carboxylating): nadC (FHQ07_12545).
4) Nicotinate D-ribonucleotide => Deamino-NAD+. ATP + Nicotinate D-ribonucleotide <=> Diphosphate + Deamino-NAD+ (R03005, EC 2.7.7.18). Catalysed by nicotinate-nucleotide adenylyltransferase: nadD (FHQ07_12870).
5) Deamino-NAD+ => NAD+. ATP + Deamino-NAD+ + L-Glutamine + H2O <=> AMP + Diphosphate + NAD+ + L-Glutamate (R00257, EC 6.3.5.1). Catalysed by NAD+ synthase (glutamine-hydrolysing): FHQ07_05650.

[Reaction sequence 8]
1) Pimeloyl-[acyl-carrier protein] => 8-Amino-7-oxononanoate. Pimeloyl-[acyl-carrier protein] + L-Alanine <=> 8-Amino-7-oxononanoate + Acyl-carrier protein + CO2 (R10124, EC 2.3.1.47). Catalysed by 8-amino-7-oxononanoate synthase: bioF (FHQ07_08795).
2) New starting compound: Pimeloyl-CoA => 8-Amino-7-oxononanoate. Pimeloyl-CoA + L-Alanine <=> 8-Amino-7-oxononanoate + CoA + CO2 (R03210, EC 2.3.1.47). Catalysed by 8-amino-7-oxononanoate synthase: bioF.
3) 8-Amino-7-oxononanoate => 7,8-Diaminononanoate. S-Adenosyl-L-methionine + 8-Amino-7-oxononanoate <=> S-Adenosyl-4-methylthio-2-oxobutanoate + 7,8-Diaminononanoate (R03231, EC 2.6.1.62). Catalysed by adenosylmethionine---8-amino-7-oxononanoate aminotransferase: FHQ07_05375.
4) 7,8-Diaminononanoate => Dethiobiotin. ATP + 7,8-Diaminononanoate + CO2 <=> ADP + Orthophosphate + Dethiobiotin (R03182, EC 6.3.3.3). Catalysed by dethiobiotin synthetase: bioD (FHQ07_10270).
5) Dethiobiotin => Biotin. Dethiobiotin + Sulfur donor + 2 S-Adenosyl-L-methionine + 2 e- + 2 H+ <=> Biotin + 2 L-Methionine + 2 5'-Deoxyadenosine (R01078, EC 2.8.1.6). Catalysed by biotin synthase: bioB (FHQ07_08790).

[Reaction sequence 9]
1) GTP => (8S)-3',8-Cyclo-7,8-dihydroguanosine 5'-triphosphate. GTP + S-Adenosyl-L-methionine + Reduced acceptor <=> (8S)-3',8-Cyclo-7,8-dihydroguanosine 5'-triphosphate + 5'-Deoxyadenosine + L-Methionine + Acceptor (R09394, EC 4.1.99.22). Catalysed by GTP 3',8-cyclase: moaA (FHQ07_03230), moaA (FHQ07_06970).
2) (8S)-3',8-Cyclo-7,8-dihydroguanosine 5'-triphosphate => Precursor Z. (8S)-3',8-Cyclo-7,8-dihydroguanosine 5'-triphosphate + H2O <=> Precursor Z + Diphosphate (R11372, EC 4.6.1.17). Catalysed by cyclic pyranopterin monophosphate synthase: moaC (FHQ07_03225), FHQ07_06975.
3) Precursor Z => Molybdopterin. Precursor Z + 2 Thiocarboxy-[sulfur-carrier protein] <=> Molybdopterin + 2 Sulfur-carrier protein (R09395, EC 2.8.1.12). Catalysed by molybdopterin synthase catalytic subunit: FHQ07_03215, FHQ07_06990.
4) Molybdopterin => Adenylated molybdopterin. ATP + Molybdopterin <=> Diphosphate + Adenylated molybdopterin (R09726, EC 2.7.7.75). Catalysed by molybdopterin adenylyltransferase: moaB (FHQ07_05005).
5) Adenylated molybdopterin => Molybdoenzyme molybdenum cofactor. Adenylated molybdopterin + Molybdate <=> Molybdoenzyme molybdenum cofactor + AMP + H2O (R09735, EC 2.10.1.1). Catalysed by molybdopterin molybdotransferase: FHQ07_00695, FHQ07_06980.

[Reaction sequence 10]
1) IMP => N6-(1,2-Dicarboxyethyl)-AMP. GTP + IMP + L-Aspartate <=> GDP + Orthophosphate + N6-(1,2-Dicarboxyethyl)-AMP (R01135, EC 6.3.4.4). Catalysed by adenylosuccinate synthase: FHQ07_04065.
2) N6-(1,2-Dicarboxyethyl)-AMP => AMP. N6-(1,2-Dicarboxyethyl)-AMP <=> Fumarate + AMP (R01083, EC 4.3.2.2). Catalysed by adenylosuccinate lyase: purB (FHQ07_01405).
3) AMP => ADP. ATP + AMP <=> 2 ADP (R00127, EC 2.7.4.3). Catalysed by adenylate kinase: FHQ07_10825.
4) ADP => ATP. ATP + NDP <=> ADP + Nucleoside triphosphate (R00331, EC 2.7.4.6). Catalysed by nucleoside-diphosphate kinase: FHQ07_00655.

[Reaction sequence 11]
1) Octanoyl-[acp] => [Lipoyl-carrier protein E2]-N6-octanoyl-L-lysine. Octanoyl-[acp] + Lipoyl-carrier protein E2 <=> [Lipoyl-carrier protein E2]-N6-octanoyl-L-lysine + Acyl-carrier protein (R12427, EC 2.3.1.181). Catalysed by lipoyl(octanoyl) transferase: lipB (FHQ07_07400).
2) [Lipoyl-carrier protein E2]-N6-octanoyl-L-lysine => Enzyme N6-(dihydrolipoyl)lysine. [Lipoyl-carrier protein E2]-N6-octanoyl-L-lysine + [Fe-S] cluster scaffold protein carrying a [4Fe-4S]2+ cluster + 2 S-Adenosyl-L-methionine + 2 Reduced [2Fe-2S] ferredoxin + 8 H+ <=> Enzyme N6-(dihydrolipoyl)lysine + [Fe-S] cluster scaffold protein + 2 Hydrogen sulfide + 4 Fe2+ + 2 L-Methionine + 2 5'-Deoxyadenosine + 2 Oxidized [2Fe-2S] ferredoxin (R12423, EC 2.8.1.8). Catalysed by lipoyl synthase: lipA (FHQ07_07395).
3) From the substrate of step 1: Octanoyl-[acp] => [Glycine cleavage system H]-N6-octanoyl-L-lysine. Octanoyl-[acp] + Glycine cleavage system H <=> [Glycine cleavage system H]-N6-octanoyl-L-lysine + Acyl-carrier protein (R12428, EC 2.3.1.181). Catalysed by lipoyl(octanoyl) transferase: lipB.
4) [Glycine cleavage system H]-N6-octanoyl-L-lysine => Dihydrolipoylprotein. [Glycine cleavage system H]-N6-octanoyl-L-lysine + [Fe-S] cluster scaffold protein carrying a [4Fe-4S]2+ cluster + 2 S-Adenosyl-L-methionine + 2 Reduced [2Fe-2S] ferredoxin + 8 H+ <=> Dihydrolipoylprotein + [Fe-S] cluster scaffold protein + 2 Hydrogen sulfide + 4 Fe2+ + 2 L-Methionine + 2 5'-Deoxyadenosine + 2 Oxidized [2Fe-2S] ferredoxin (R12424, EC 2.8.1.8). Catalysed by lipoyl synthase: lipA.

[Reaction sequence 12]
1) L-Glutamate => gamma-L-Glutamyl-L-cysteine. ATP + L-Glutamate + L-Cysteine <=> ADP + Orthophosphate + gamma-L-Glutamyl-L-cysteine (R00894, EC 6.3.2.2). Catalysed by glutamate---cysteine ligase: FHQ07_09825.
2) gamma-L-Glutamyl-L-cysteine => Glutathione. ATP + gamma-L-Glutamyl-L-cysteine + Glycine <=> ADP + Orthophosphate + Glutathione (R00497, EC 6.3.2.3). Catalysed by glutathione synthase: gshB (FHQ07_05420).

[Reaction sequence 13 (genes listed for only part of it)]
1) Chorismate <=> 4-Hydroxybenzoate. 4-Hydroxybenzoate + Pyruvate <=> Chorismate (R01302, EC 4.1.3.40). Catalysed by chorismate lyase / 3-hydroxybenzoate synthase: FHQ07_09135.
2) 4-Hydroxybenzoate + all-trans-Polyprenyl diphosphate => 4-Hydroxy-3-polyprenylbenzoate. all-trans-Polyprenyl diphosphate + 4-Hydroxybenzoate <=> 4-Hydroxy-3-polyprenylbenzoate + Diphosphate (R05000, EC 2.5.1.39). Catalysed by 4-hydroxybenzoate polyprenyltransferase: FHQ07_08780.
3) 4-Hydroxy-3-polyprenylbenzoate => 2-Polyprenylphenol. 2-Polyprenylphenol + CO2 <=> 4-Hydroxy-3-polyprenylbenzoate (R04985, EC 4.1.1.98). Catalysed by 4-hydroxy-3-polyprenylbenzoate decarboxylase: FHQ07_07070.
4) 2-Polyprenylphenol => 2-Polyprenyl-6-hydroxyphenol. Reaction R08768. No gene is listed for this step.

Name of this pathway: Biosynthesis of cofactors - Thermomonas aquatica
KEGG pathway thes01240
Class: Pathway map
